blankName (kaist-sbml/BtaSBML2964): Phenylalanine metabolism
Organism: Homo sapiens
6 reactions and 3 genes.

reaction | equation | compartment | EC | gene rule | PMID
Phenylalanine Transaminase, Mitochondrial | AKG + phenylalanine ⇌ glutamate + phenylpyruvate | mitochondria | 2.6.1.58 | GOT2 or TAT | -
Formation of Phenyl-Lactate | NAD+ + Phenyllactate ⇌ H+ + NADH + phenylpyruvate | cytosol | 1.1.1.28 | - | -
Hydroxylation of 3- (3-Hydroxyphenyl)Propionate | H+ + NADPH + O2 + 3-(3-Hydroxy-Phenyl)Propionate → H2O + NADP+ + 3-(3-Hydroxy-Phenyl)Propionate Hydroxy Derivative | cytosol | 3.1.1.4 | - | 11375750
Glucuronidation of 3- (3-Hydroxyphenyl)Propionate Hydroxy Derivative | UDP-glucuronate + 3-(3-Hydroxy-Phenyl)Propionate Hydroxy Derivative → H+ + UDP + 3-(3-Hydroxy-Phenyl)Propionate Hydroxy Derivative Glucuronide | cytosol | - | - | 11375750
Phenylacetate Coenzyme A Ligase, Mitochondrial | ATP + CoA + phenylacetate → AMP + PPi + phenylacetyl-CoA | mitochondria | - | - | -
Glycine-N-Acetyltransferase | glycine + phenylacetyl-CoA ⇌ CoA + H+ + phenylacetylglycine | mitochondria | - | GLYAT | 18854818, 21591676